Reactions with no subsystem in an organism or community that the file does not name
Subsystem of ML_bin_13_pep (JianfengLiu1/Biohydrogen_GEMs_iMeta), a genome-scale metabolic model of an organism or community that the file does not name. It holds 21 reactions and 5 genes.

1. Anthranilate synthase (NH3)
   Chorismate + Ammonia => Anthranilate + H2O + Pyruvate  (cytosol)

2. Pyruvate acetaldehydetransferase (decarboxylating)
   2 H+ + Pyruvate + Thiamine diphosphate => 2-(alpha-Hydroxyethyl)thiamine diphosphate + CO2  (cytosol)
   Genes: ML_bin_13_GM001920

3. 2-aceto-2-hydroxybutanoate synthase
   2-(alpha-Hydroxyethyl)thiamine diphosphate + 2-Oxobutanoate => (S)-2-Aceto-2-hydroxybutanoate + H+ + Thiamine diphosphate  (cytosol)
   Genes: ML_bin_13_GM001920

4. Biomass reaction
   0.000223 10-Formyltetrahydrofolate + 0.513689 L-Alanine + 0.000223 S-Adenosyl-L-methionine + 0.295792 L-Arginine + 0.241055 L-Asparagine + 0.241055 L-Aspartate + 54.1248 ATP + 0.005205 Calcium + 0.005205 Chloride + 0.000576 CoA + 0.0001 Co2+ + 0.133508 CTP + 0.000709 Copper + 0.09158 L-Cysteine + 0.026166 DATP + 0.027017 DCTP + 0.027017 DGTP + 0.026166 DTTP + 0.000223 FAD + 0.006715 Fe2+ + 0.007808 Iron (Fe3+) + 0.26316 L-Glutamine + 0.26316 L-Glutamate + 0.612638 Glycine + 0.215096 GTP + 48.6015 H2O + 0.094738 L-Histidine + 0.290529 L-Isoleucine + 0.195193 Potassium + 0.450531 L-Leucine + 0.343161 L-Lysine + 0.153686 L-Methionine + 0.008675 Magnesium + 0.000223 5,10-Methylenetetrahydrofolate + 0.000691 Manganese + 0.0001 Menaquinol 8 + 0.001831 NAD+ + 0.000447 NADP+ + 0.185265 L-Phenylalanine + 0.221055 L-Proline + 0.000223 Pyridoxal 5'-phosphate + 0.000223 Riboflavin C17H20N4O6 + 0.215792 L-Serine + 0.004338 Sulfate + 0.000223 5,6,7,8-Tetrahydrofolate + 0.000223 Thiamine diphosphate + 0.253687 L-Threonine + 0.056843 L-Tryptophan + 0.137896 L-Tyrosine + 0.1 Undecaprenyl-diphospho-N-acetylmuramoyl-(N-acetylglucosamine)-L-ala-D-glu-meso-2,6-diaminopimeloyl-D-ala-D-ala + 0.144104 UTP + 0.423162 L-Valine + 0.000341 Zinc => 53.95 ADP + 53.95 H+ + 53.9457 Phosphate + 0.773903 Diphosphate  (cytosol)

5. Acetolactate synthase
   2-(alpha-Hydroxyethyl)thiamine diphosphate + Pyruvate => (S)-2-Acetolactate + H+ + Thiamine diphosphate  (cytosol)
   Genes: ML_bin_13_GM001920

6. Catalase  periplasm
   2 Hydrogen peroxide => 2 H2O + O2  (periplasm)

7. CTP synthase (NH3)
   ATP + Ammonia + UTP => ADP + CTP + H+ + Phosphate  (cytosol)
   Genes: ML_bin_13_GM001848

8. 1 4 dihydroxy 2 naphthoate octaprenyltransferase
   1,4-Dihydroxy-2-naphthoate + NAD+ + All-trans-Octaprenyl diphosphate => 2-Demethylmenaquinone 8 + CO2 + NADH + Diphosphate  (cytosol)

9. NADH oxidase, EC 1.6.3.1, 1.6.3.3
   H+ + NADH + O2 => Hydrogen peroxide + NAD+  (cytosol)
   Genes: ML_bin_13_GM000771

10. Prenyl transferase
   Farnesyl diphosphate + 4 Isopentenyl diphosphate => All-trans-Heptaprenyl diphosphate + 4 Diphosphate  (cytosol)

11. Phosphoserine aminotransferase
   3-Phosphohydroxypyruvate + L-Glutamate <=> 2-Oxoglutarate + O-Phospho-L-serine  (cytosol)
   Genes: ML_bin_13_GM000608

12. O-phospho-L-serine phosphohydrolase
   H2O + O-Phospho-L-serine => Phosphate + L-Serine  (cytosol)

13. Tryptophan synthase
   Indole + L-Serine <=> H2O + L-Tryptophan  (cytosol)
   Genes: ML_bin_13_GM000883

14. Thymidine kinase GTPThymidine
   GTP + Thymidine => DTMP + GDP + H+  (cytosol)

15. Tryptophan synthase
   C'-(3-Indolyl)-glycerol 3-phosphate => Glyceraldehyde 3-phosphate + Indole  (cytosol)
   Genes: ML_bin_13_GM000883

16. Aromatic amino acid aminotransferase phenylalanine
   (S)-3-Methyl-2-oxopentanoate + L-Phenylalanine <=> L-Isoleucine + Phenylpyruvate  (cytosol)

17. Aromatic amino acid aminotransferase tyrosine
   (S)-3-Methyl-2-oxopentanoate + L-Tyrosine <=> 3-(4-Hydroxyphenyl)pyruvate + L-Isoleucine  (cytosol)

18. 6-pyruvoyl tetrahydro pterin synthase(2ahhmp forming)
   2-Amino-4-hydroxy-6-(erythro-1,2,3-trihydroxypropyl)dihydropteridine triphosphate + H2O => 2 Amino 4 hydroxy 6 hydroxymethyl 7 8 dihydropteridine + Glycolaldehyde + Inorganic triphosphate  (cytosol)

19. Homoserine deaminase, EC 4.4.1.1
   L-Homoserine => 2-Oxobutanoate + Ammonium  (cytosol)

20. NADH
   NADH <=> NAD+  (cytosol)

21. NADPH
   NADPH <=> NADP+  (cytosol)